A KEGG organism pathway
Organism: Thermomonas sp. XSG (Prokaryotes > Bacteria > other Gammaproteobacteria > Thermomonas)
Derived from the reference map by orthology, which does not show that the pathway is active here.
Only part of this genome's gene assignments is listed here.

[Reaction sequence 1 (genes listed for only part of it)]
1. Sulfate <=> Adenylyl sulfate. ATP + Sulfate <=> Diphosphate + Adenylyl sulfate (R00529, EC 2.7.7.4). Catalysed by bifunctional enzyme CysN/CysC: cysN (ICG51_000205); sulfate adenylyltransferase subunit 2: cysD (ICG51_000206).
2. Adenylyl sulfate => 3'-Phosphoadenylyl sulfate. ATP + Adenylyl sulfate <=> ADP + 3'-Phosphoadenylyl sulfate (R00509, EC 2.7.1.25). Catalysed by bifunctional enzyme CysN/CysC: cysN.
3. 3'-Phosphoadenylyl sulfate => Sulfite. Reaction R02021.
4. Sulfite <=> Hydrogen sulfide. Hydrogen sulfide + 3 NADP+ + 3 H2O <=> Sulfite + 3 NADPH + 3 H+ (R00858, EC 1.8.1.2). Catalysed by sulfite reductase (NADPH) flavoprotein alpha-component: ICG51_000673; sulfite reductase (NADPH) hemoprotein beta-component: cysI (ICG51_000674).

[Further reactions]
* O-Acetyl-L-serine + Hydrogen sulfide => L-Cysteine. O-Acetyl-L-serine + Hydrogen sulfide <=> L-Cysteine + Acetate (R00897, EC 2.5.1.47). Catalysed by cysteine synthase: ICG51_000404.
* 3'-Phosphoadenylyl sulfate => Adenylyl sulfate. 3'-Phosphoadenylyl sulfate + H2O <=> Adenylyl sulfate + Orthophosphate (R00508, EC 3.1.3.7). Catalysed by 3'(2'), 5'-bisphosphate nucleotidase: cysQ (ICG51_000900).
* O-Succinyl-L-homoserine + Hydrogen sulfide => Succinate + L-Homocysteine. O-Succinyl-L-homoserine + Hydrogen sulfide <=> L-Homocysteine + Succinate (R01288, EC 2.5.1.48). Catalysed by cystathionine gamma-synthase: ICG51_001023.
* Thiosulfate => Sulfite. Thiosulfate + Cyanide ion <=> Sulfite + Thiocyanate (R01931, EC 2.8.1.1). Catalysed by thiosulfate/3-mercaptopyruvate sulfurtransferase: ICG51_002416.

The pathway described above: Sulfur metabolism - Thermomonas sp. XSG
KEGG pathway thex00920
Class: Metabolism > Energy metabolism

[Modules complete in this genome]
* Assimilatory sulfate reduction, sulfate => H2S (M00176)
